Glyoxylate and dicarboxylate metabolism in Cronobacter sakazakii ES15
Subsystem of Path2Models BMID000000142503, a genome-scale metabolic model of Cronobacter sakazakii ES15. It holds 25 reactions and 31 genes.
The model assigns no subsystems; reactions are grouped by the KEGG pathway of their KEGG reaction, so a group may be only a fragment of its pathway. Arrows are two-way because the pipeline did not curate directions.

- H2O + cis-aconitate(3-) ⇌ isocitrate(3-) in the intracellular. isocitrate hydro-lyase (cis-aconitate-forming) (EC 4.2.1.3), encoded by ES15_1801 or ES15_3202.
- isocitrate(3-) ⇌ succinate(2-) + glyoxylate in the intracellular. isocitrate glyoxylate-lyase (succinate-forming) (EC 4.1.3.1), encoded by ES15_0373.
- H2O + acetyl-CoA(4-) + glyoxylate ⇌ H(+) + CoA + (S)-malate in the intracellular. acetyl-CoA:glyoxylate C-acetyltransferase (thioester-hydrolysing, carboxymethyl-forming) (EC 2.3.3.9, 4.1.3.2), encoded by ES15_0372.
- H(+) + NADH(2-) + oxaloacetate ⇌ NAD(+) + (S)-malate in the intracellular. (S)-malate:NAD+ oxidoreductase (EC 1.1.1.299, 1.1.1.37, 1.1.1.38), encoded by ES15_3571.
- H(+) + NADH(2-) + 3-hydroxypyruvate ⇌ D-glycerate + NAD(+) in the intracellular. D-Glycerate:NAD+ 2-oxidoreductase (EC 1.1.1.26, 1.1.1.29, 1.1.1.79, 1.1.1.81), encoded by ES15_2445.
- H(+) + 3-phospho-D-glycerate + ADP ⇌ D-glycerate + ATP in the intracellular. ATP:(R)-glycerate 3-phosphotransferase (EC 2.7.1.31), encoded by ES15_2879.
- H(+) + 3-hydroxypyruvate + NADPH ⇌ D-glycerate + NADP(+) in the intracellular. D-Glycerate:NADP+ 2-oxidoreductase (EC 1.1.1.79, 1.1.1.81, 1.1.1.92), encoded by ES15_2445.
- H(+) + NADPH + glyoxylate ⇌ glycolate + NADP(+) in the intracellular. glycolate:NADP+ oxidoreductase (EC 1.1.1.26, 1.1.1.79), encoded by ES15_2445.
- H2O + glycolaldehyde + NAD(+) ⇌ 2 H(+) + NADH(2-) + glycolate in the intracellular. glycolaldehyde:NAD+ oxidoreductase (EC 1.2.1.21), encoded by ES15_1885.
- H2O + 2-phosphonatoglycolate(3-) ⇌ glycolate + phosphate in the intracellular. 2-Phosphoglycolate phosphohydrolase (EC 3.1.3.18), encoded by ES15_0285.
- hydrogen peroxide + glyoxylate ⇌ glycolate + dioxygen in the intracellular. Glycolate:oxygen 2-oxidoreductase (EC 1.1.3.-, 1.1.3.15), encoded by ES15_2445.
- H(+) + NADH(2-) + glyoxylate ⇌ glycolate + NAD(+) in the intracellular. Glycolate:NAD+ oxidoreductase (EC 1.1.1.26, 1.1.1.29, 1.1.1.79), encoded by ES15_2445.
- AH2 + glyoxylate ⇌ glycolate + an oxidized electron acceptor in the intracellular. glycolate:acceptor 2-oxidoreductase (EC 1.1.99.14), encoded by ES15_2445.
- formate + NAD(+) ⇌ NADH(2-) + CO(2) in the intracellular. Formate:NAD+ oxidoreductase (EC 1.2.1.2), encoded by ES15_2211 or ES15_2212 or ES15_2215 or ES15_3025 or ES15_3774 or ES15_3775 or ES15_3776 or ES15_3777.
- glycine + (6S)-5,6,7,8-tetrahydrofolate + NAD(+) ⇌ NADH(2-) + CO(2) + NH4(+) + (6R)-5,10-methylenetetrahydrofolate in the intracellular. glycine synthase (EC 1.4.4.2, 1.8.1.4, 2.1.2.10), encoded by ES15_0699 or ES15_0698.
- (6R)-5,10-methylenetetrahydrofolate + H2O + glycine ⇌ L-serine + (6S)-5,6,7,8-tetrahydrofolate in the intracellular. 5,10-Methylenetetrahydrofolate:glycine hydroxymethyltransferase (EC 2.1.2.1), encoded by ES15_0983 or ES15_0698.
- L-serine + glyoxylate ⇌ glycine + 3-hydroxypyruvate in the intracellular. L-Serine:glyoxylate aminotransferase (EC 2.6.1.45), encoded by ES15_0983.
- H2O + 10-formyltetrahydrofolate(2-) ⇌ H(+) + formate + (6S)-5,6,7,8-tetrahydrofolate in the intracellular. 10-Formyltetrahydrofolate amidohydrolase (EC 3.5.1.10), encoded by ES15_1757.
- H(+) + L-glutamine zwitterion + ADP + phosphate ⇌ NH4(+) + ATP + L-glutamate in the intracellular. L-Glutamate:ammonia ligase (ADP-forming) (EC 6.3.1.2), encoded by ES15_0027 or ES15_1972.
- 2 H2O + dioxygen ⇌ 2 hydrogen peroxide in the intracellular. hydrogen-peroxide:hydrogen-peroxide oxidoreductase (EC 1.11.1.21, 1.11.1.6), encoded by ES15_2296.
- 2 H(+) + 3-phospho-D-glycerate + 2-phosphonatoglycolate(3-) ⇌ D-ribulose 1,5-bisphosphate(4-) + dioxygen in the intracellular. D-Ribulose 1,5-bisphosphate oxygenase (EC 4.1.1.-, 4.1.1.39), encoded by ES15_3661.
- pyruvate + glyoxylate ⇌ 4-hydroxy-2-oxoglutarate(2-) in the intracellular. 4-hydroxy-2-oxoglutarate glyoxylate-lyase (pyruvate-forming) (EC 4.1.1.3, 4.1.2.14, 4.1.3.16), encoded by ES15_1604.
- H2O + cis-aconitate(3-) ⇌ citrate in the intracellular. citrate hydro-lyase (cis-aconitate-forming) (EC 4.2.1.3, 4.2.1.4), encoded by ES15_1801 or ES15_3202.
- H2O + acetyl-CoA(4-) + oxaloacetate ⇌ H(+) + CoA + citrate in the intracellular. acetyl-CoA:oxaloacetate C-acetyltransferase (thioester-hydrolysing) (EC 2.3.3.1, 2.3.3.3, 4.1.3.7), encoded by ES15_2709 or ES15_0598 or ES15_0599 or ES15_0600.
- CoA + acetoacetyl-CoA(4-) ⇌ 2 acetyl-CoA(4-) in the intracellular. Acetyl-CoA:acetyl-CoA C-acetyltransferase (EC 2.3.1.16, 2.3.1.9), encoded by ES15_0718.